Triacylglycerol Degradation TG(20:1(11Z)/18:1(11Z)/16:0) (SMP0013653, PW014517)

Organism: Arabidopsis thaliana
Category: Metabolic

Summary
In higher plants, the primary seed storage reserve is triacylglycerol rather than carbohydrates. Thus, triacylglycerol degradation is an important pathway from which plants obtain energy for growth. First, triacylglycerol lipase, an enzyme localized to the oil body (storage vacuole) membrane, catalyzes the conversion of a triglyceride into a 1,2-diglyceride. Second, the predicted enzyme diglyceride lipase (coloured orange in the image) is theorized to catalyze the conversion of a 1,2-diglyceride iinto a 2-acylglycerol. Third, a 2-acylglycerol is spontaneously converted into a 1-monoglyceride. Fourth, acylhydrolase catalyzes the conversion of a 1-monoglyceride into glycerol. Fifth, glycerol kinase catalyzes the conversion of glycerol into glycerol 3-phosphate. Sixth, glycerol-3-phosphate dehydrogenase (coloured dark green in the image), localized to the mitochondrial inner membrane, catalyzes the conversion of glycerol 3-phosphate into glycerone phosphate.

Reactions and transport
1. Water + TG(20:1(11Z)/18:1(11Z)/16:0) => DG(20:1(11Z)/18:1(11Z)/0:0) + Palmitic acid + Hydrogen Ion; catalysed by triacylglycerol lipase (SDP1); EC 3.1.1.3
2. DG(20:1(11Z)/18:1(11Z)/0:0) + Water => Hydrogen Ion + MG(0:0/18:1(11Z)/0:0) + 11Z-Eicosenoic acid; catalysed by diglyceride lipase (?); EC 3.1.1.34/3.1.1.79
3. MG(0:0/18:1(11Z)/0:0) => MG(18:1(11Z)/0:0/0:0); spontaneous
4. Water + MG(18:1(11Z)/0:0/0:0) => Glycerol + Hydrogen Ion + cis-Vaccenic acid; catalysed by acylhydrolase (DSEL); EC 3.1.1.23
5. Glycerol + Adenosine triphosphate <=> Adenosine diphosphate + Hydrogen Ion + Glycerol 3-phosphate; catalysed by glycerol kinase (NHO1); EC 2.7.1.30
6. Transport: Glycerol 3-phosphate [Cytosol] => Glycerol 3-phosphate [Mitochondrial Inner Membrane]; transporter: glycerol 3-phosphate transporter (?)
7. Glycerol 3-phosphate + an electron-transfer quinone => Glycerone phosphate + electron-transfer quinol; catalysed by glycerol-3-phosphate dehydrogenase (SDP6); EC 1.1.5.3

Linked pathways
diacylglycerol and triacylglycerol biosynthesis via TG(20:1(11Z)/18:1(11Z)/16:0)

Proteins
glycerol kinase (NHO1, Q9M8L4); acylhydrolase (DSEL, O49523); glycerol 3-phosphate transporter (?, Z0Z000); glycerol-3-phosphate dehydrogenase (SDP6, Q9SS48); diglyceride lipase (?, Z0Z000); triacylglycerol lipase (SDP1, Q9LZA6)

Metabolites
11Z-Eicosenoic acid; Adenosine diphosphate; Adenosine triphosphate; DG(20:1(11Z)/18:1(11Z)/0:0); Glycerol; Glycerol 3-phosphate; Glycerone phosphate; Hydrogen Ion; MG(0:0/18:1(11Z)/0:0); MG(18:1(11Z)/0:0/0:0); Palmitic acid; TG(20:1(11Z)/18:1(11Z)/16:0); Water; an electron-transfer quinone; cis-Vaccenic acid; electron-transfer quinol

References
PMID 22303259, PMID 21477884, PMID 14756771, PMID 12586344